Shewanella_baltica_S4_bc04_testmultiplegenomes (TheMEMOLab/SalmonMicrobialGenomeAtlas_SMGA): Fatty acid synthesis (part 2 of 2)
Organism: Shewanella baltica
82 reactions and 42 genes.

51. acyl-CoA dehydrogenase (tetradecanoyl-CoA) (ACOAD6f), EC 1.3.3.6, 1.3.8.7, 1.3.8.8
   FAD + Tetradecanoyl-CoA (n-C14:0CoA) ⇌ FADH2 + trans-Tetradec-2-enoyl-CoA  (cytosol)
   Genes: (Shewanella_baltica_S4_bc04__testmultiplegenomes.RAST.CDS.3031 or Shewanella_baltica_S4_bc04__testmultiplegenomes.RAST.CDS.3030) or (Shewanella_baltica_S4_bc04__testmultiplegenomes.RAST.CDS.3118 or Shewanella_baltica_S4_bc04__testmultiplegenomes.RAST.CDS.3117)

52. 3-hydroxyacyl-CoA dehydratase (3-hydroxyhexadecanoyl-CoA) (ECOAH7), EC 4.2.1.17, 4.2.1.74
   (S)-3-Hydroxyhexadecanoyl-CoA ⇌ H2O + trans-Hexadec-2-enoyl-CoA  (cytosol)
   Genes: (Shewanella_baltica_S4_bc04__testmultiplegenomes.RAST.CDS.811 or Shewanella_baltica_S4_bc04__testmultiplegenomes.RAST.CDS.4924 or Shewanella_baltica_S4_bc04__testmultiplegenomes.RAST.CDS.2114 or Shewanella_baltica_S4_bc04__testmultiplegenomes.RAST.CDS.2113 or Shewanella_baltica_S4_bc04__testmultiplegenomes.RAST.CDS.4923 or Shewanella_baltica_S4_bc04__testmultiplegenomes.RAST.CDS.26) or (Shewanella_baltica_S4_bc04__testmultiplegenomes.RAST.CDS.3894 or Shewanella_baltica_S4_bc04__testmultiplegenomes.RAST.CDS.3895)

53. acyl-CoA dehydrogenase (hexadecanoyl-CoA) (ACOAD7f), EC 1.3.3.6, 1.3.8.7, 1.3.8.8
   FAD + Palmitoyl-CoA (n-C16:0CoA) ⇌ FADH2 + trans-Hexadec-2-enoyl-CoA  (cytosol)
   Genes: (Shewanella_baltica_S4_bc04__testmultiplegenomes.RAST.CDS.3030 or Shewanella_baltica_S4_bc04__testmultiplegenomes.RAST.CDS.3031) or (Shewanella_baltica_S4_bc04__testmultiplegenomes.RAST.CDS.3117 or Shewanella_baltica_S4_bc04__testmultiplegenomes.RAST.CDS.3118)

54. 2-Methylprop-2-enoyl-CoA (2-Methylbut-2-enoyl-CoA) (ECOAH9)
   2-methylcrotonoyl-CoA(4-) + H2O ⇌ (2S,3S)-3-hydroxy-2-methylbutanoyl-CoA(4-)  (cytosol)
   Genes: Shewanella_baltica_S4_bc04__testmultiplegenomes.RAST.CDS.2113 or Shewanella_baltica_S4_bc04__testmultiplegenomes.RAST.CDS.4923 or Shewanella_baltica_S4_bc04__testmultiplegenomes.RAST.CDS.26 or Shewanella_baltica_S4_bc04__testmultiplegenomes.RAST.CDS.811 or Shewanella_baltica_S4_bc04__testmultiplegenomes.RAST.CDS.2114 or Shewanella_baltica_S4_bc04__testmultiplegenomes.RAST.CDS.4924

55. 3-hydroxyacyl-CoA dehydrogenase (2-Methylacetoacetyl-CoA) (HACD9), EC 1.1.1.178, 1.1.1.35
   (2S,3S)-3-hydroxy-2-methylbutanoyl-CoA(4-) + NAD+ ⇌ 2-methylacetoacetyl-CoA(4-) + H+ + NADH  (cytosol)
   Genes: Shewanella_baltica_S4_bc04__testmultiplegenomes.RAST.CDS.2113 or Shewanella_baltica_S4_bc04__testmultiplegenomes.RAST.CDS.26 or Shewanella_baltica_S4_bc04__testmultiplegenomes.RAST.CDS.2114

56. Fatty-Acid- Coenzyme A Ligase (Tetradecanoate) (FACOAL140i)
   ATP + CoA + tetradecanoate (n-C14:0) → AMP + Diphosphate + Tetradecanoyl-CoA (n-C14:0CoA)  (cytosol)
   Genes: Shewanella_baltica_S4_bc04__testmultiplegenomes.RAST.CDS.5414 or Shewanella_baltica_S4_bc04__testmultiplegenomes.RAST.CDS.5417 or Shewanella_baltica_S4_bc04__testmultiplegenomes.RAST.CDS.4534 or Shewanella_baltica_S4_bc04__testmultiplegenomes.RAST.CDS.164 or Shewanella_baltica_S4_bc04__testmultiplegenomes.RAST.CDS.5415 or Shewanella_baltica_S4_bc04__testmultiplegenomes.RAST.CDS.1828 or Shewanella_baltica_S4_bc04__testmultiplegenomes.RAST.CDS.3303 or Shewanella_baltica_S4_bc04__testmultiplegenomes.RAST.CDS.3302 or Shewanella_baltica_S4_bc04__testmultiplegenomes.RAST.CDS.2324 or Shewanella_baltica_S4_bc04__testmultiplegenomes.RAST.CDS.5416

57. C160 Fatty Acid Activation (FACOAL160i)
   ATP + CoA + Hexadecanoate (n-C16:0) → AMP + Palmitoyl-CoA (n-C16:0CoA) + Diphosphate  (cytosol)
   Genes: Shewanella_baltica_S4_bc04__testmultiplegenomes.RAST.CDS.1828 or Shewanella_baltica_S4_bc04__testmultiplegenomes.RAST.CDS.3302 or Shewanella_baltica_S4_bc04__testmultiplegenomes.RAST.CDS.3303 or Shewanella_baltica_S4_bc04__testmultiplegenomes.RAST.CDS.2324 or Shewanella_baltica_S4_bc04__testmultiplegenomes.RAST.CDS.5416 or Shewanella_baltica_S4_bc04__testmultiplegenomes.RAST.CDS.5417 or Shewanella_baltica_S4_bc04__testmultiplegenomes.RAST.CDS.5414 or Shewanella_baltica_S4_bc04__testmultiplegenomes.RAST.CDS.4534 or Shewanella_baltica_S4_bc04__testmultiplegenomes.RAST.CDS.164 or Shewanella_baltica_S4_bc04__testmultiplegenomes.RAST.CDS.5415

58. Fatty-Acid- Coenzyme A Ligase (Hexadecenoate) (FACOAL161)
   ATP + CoA + Hexadecenoate (n-C16:1) ⇌ AMP + Hexadecenoyl-CoA (n-C16:1CoA) + Diphosphate  (cytosol)
   Genes: Shewanella_baltica_S4_bc04__testmultiplegenomes.RAST.CDS.4534 or Shewanella_baltica_S4_bc04__testmultiplegenomes.RAST.CDS.164 or Shewanella_baltica_S4_bc04__testmultiplegenomes.RAST.CDS.5415 or Shewanella_baltica_S4_bc04__testmultiplegenomes.RAST.CDS.5417 or Shewanella_baltica_S4_bc04__testmultiplegenomes.RAST.CDS.5414 or Shewanella_baltica_S4_bc04__testmultiplegenomes.RAST.CDS.5416 or Shewanella_baltica_S4_bc04__testmultiplegenomes.RAST.CDS.2324 or Shewanella_baltica_S4_bc04__testmultiplegenomes.RAST.CDS.1828 or Shewanella_baltica_S4_bc04__testmultiplegenomes.RAST.CDS.3303 or Shewanella_baltica_S4_bc04__testmultiplegenomes.RAST.CDS.3302

59. C180 Fatty Acid Activation (FACOAL180i)
   ATP + CoA + octadecanoate (n-C18:0) → AMP + Diphosphate + Stearoyl-CoA (n-C18:0CoA)  (cytosol)
   Genes: Shewanella_baltica_S4_bc04__testmultiplegenomes.RAST.CDS.4534 or Shewanella_baltica_S4_bc04__testmultiplegenomes.RAST.CDS.164 or Shewanella_baltica_S4_bc04__testmultiplegenomes.RAST.CDS.5415 or Shewanella_baltica_S4_bc04__testmultiplegenomes.RAST.CDS.5417 or Shewanella_baltica_S4_bc04__testmultiplegenomes.RAST.CDS.5414 or Shewanella_baltica_S4_bc04__testmultiplegenomes.RAST.CDS.2324 or Shewanella_baltica_S4_bc04__testmultiplegenomes.RAST.CDS.5416 or Shewanella_baltica_S4_bc04__testmultiplegenomes.RAST.CDS.1828 or Shewanella_baltica_S4_bc04__testmultiplegenomes.RAST.CDS.3302 or Shewanella_baltica_S4_bc04__testmultiplegenomes.RAST.CDS.3303

60. C181 Fatty Acid Activation (FACOAL181i)
   ATP + CoA + octadecenoate (n-C18:1) → AMP + Octadecenoyl-CoA (n-C18:1CoA) + Diphosphate  (cytosol)
   Genes: Shewanella_baltica_S4_bc04__testmultiplegenomes.RAST.CDS.3303 or Shewanella_baltica_S4_bc04__testmultiplegenomes.RAST.CDS.3302 or Shewanella_baltica_S4_bc04__testmultiplegenomes.RAST.CDS.1828 or Shewanella_baltica_S4_bc04__testmultiplegenomes.RAST.CDS.2324 or Shewanella_baltica_S4_bc04__testmultiplegenomes.RAST.CDS.5416 or Shewanella_baltica_S4_bc04__testmultiplegenomes.RAST.CDS.5417 or Shewanella_baltica_S4_bc04__testmultiplegenomes.RAST.CDS.5414 or Shewanella_baltica_S4_bc04__testmultiplegenomes.RAST.CDS.5415 or Shewanella_baltica_S4_bc04__testmultiplegenomes.RAST.CDS.4534 or Shewanella_baltica_S4_bc04__testmultiplegenomes.RAST.CDS.164

61. fatty-acid--CoA ligase (ANTEISO15) (FACOALAI15)
   ATP + CoA + Fatty acid (Anteiso-C15:0) ⇌ fa4coa,Anteiso-C15:0 CoA Anteisopentadecanoyl-CoA + AMP + Diphosphate  (cytosol)
   Genes: Shewanella_baltica_S4_bc04__testmultiplegenomes.RAST.CDS.1828 or Shewanella_baltica_S4_bc04__testmultiplegenomes.RAST.CDS.3303 or Shewanella_baltica_S4_bc04__testmultiplegenomes.RAST.CDS.3302 or Shewanella_baltica_S4_bc04__testmultiplegenomes.RAST.CDS.2324 or Shewanella_baltica_S4_bc04__testmultiplegenomes.RAST.CDS.5416 or Shewanella_baltica_S4_bc04__testmultiplegenomes.RAST.CDS.5417 or Shewanella_baltica_S4_bc04__testmultiplegenomes.RAST.CDS.5414 or Shewanella_baltica_S4_bc04__testmultiplegenomes.RAST.CDS.4534 or Shewanella_baltica_S4_bc04__testmultiplegenomes.RAST.CDS.164 or Shewanella_baltica_S4_bc04__testmultiplegenomes.RAST.CDS.5415

62. fatty-acid--CoA ligase (ANTEISO17) (FACOALAI17)
   ATP + CoA + Fatty acid (Anteiso-C17:0) ⇌ fa12coa,Anteiso-C17:0 CoA Anteisoheptadecanoyl-CoA + AMP + Diphosphate  (cytosol)
   Genes: Shewanella_baltica_S4_bc04__testmultiplegenomes.RAST.CDS.5417 or Shewanella_baltica_S4_bc04__testmultiplegenomes.RAST.CDS.5414 or Shewanella_baltica_S4_bc04__testmultiplegenomes.RAST.CDS.5415 or Shewanella_baltica_S4_bc04__testmultiplegenomes.RAST.CDS.164 or Shewanella_baltica_S4_bc04__testmultiplegenomes.RAST.CDS.4534 or Shewanella_baltica_S4_bc04__testmultiplegenomes.RAST.CDS.3302 or Shewanella_baltica_S4_bc04__testmultiplegenomes.RAST.CDS.3303 or Shewanella_baltica_S4_bc04__testmultiplegenomes.RAST.CDS.1828 or Shewanella_baltica_S4_bc04__testmultiplegenomes.RAST.CDS.5416 or Shewanella_baltica_S4_bc04__testmultiplegenomes.RAST.CDS.2324

63. fatty-acid--CoA ligase (ISO14) (FACOALI14)
   ATP + CoA + Fatty acid (Iso-C14:0) ⇌ AMP + fa1coa,Iso-C14:0 CoA Isotetradecanoyl-CoA + Diphosphate  (cytosol)
   Genes: Shewanella_baltica_S4_bc04__testmultiplegenomes.RAST.CDS.5417 or Shewanella_baltica_S4_bc04__testmultiplegenomes.RAST.CDS.5414 or Shewanella_baltica_S4_bc04__testmultiplegenomes.RAST.CDS.4534 or Shewanella_baltica_S4_bc04__testmultiplegenomes.RAST.CDS.164 or Shewanella_baltica_S4_bc04__testmultiplegenomes.RAST.CDS.5415 or Shewanella_baltica_S4_bc04__testmultiplegenomes.RAST.CDS.1828 or Shewanella_baltica_S4_bc04__testmultiplegenomes.RAST.CDS.3303 or Shewanella_baltica_S4_bc04__testmultiplegenomes.RAST.CDS.3302 or Shewanella_baltica_S4_bc04__testmultiplegenomes.RAST.CDS.5416 or Shewanella_baltica_S4_bc04__testmultiplegenomes.RAST.CDS.2324

64. fatty-acid--CoA ligase (ISO15) (FACOALI15)
   ATP + CoA + Fatty acid (Iso-C15:0) ⇌ AMP + fa3coa,Iso-C15:0 CoA Isopentadecanoyl-CoA + Diphosphate  (cytosol)
   Genes: Shewanella_baltica_S4_bc04__testmultiplegenomes.RAST.CDS.3303 or Shewanella_baltica_S4_bc04__testmultiplegenomes.RAST.CDS.3302 or Shewanella_baltica_S4_bc04__testmultiplegenomes.RAST.CDS.1828 or Shewanella_baltica_S4_bc04__testmultiplegenomes.RAST.CDS.2324 or Shewanella_baltica_S4_bc04__testmultiplegenomes.RAST.CDS.5416 or Shewanella_baltica_S4_bc04__testmultiplegenomes.RAST.CDS.5414 or Shewanella_baltica_S4_bc04__testmultiplegenomes.RAST.CDS.5417 or Shewanella_baltica_S4_bc04__testmultiplegenomes.RAST.CDS.5415 or Shewanella_baltica_S4_bc04__testmultiplegenomes.RAST.CDS.4534 or Shewanella_baltica_S4_bc04__testmultiplegenomes.RAST.CDS.164

65. fatty-acid--CoA ligase (ISO16) (FACOALI16)
   ATP + CoA + Fatty acid (iso-C16:0) ⇌ AMP + fa6coa,Iso-C16:0 CoA Isohexadecanoyl-CoA + Diphosphate  (cytosol)
   Genes: Shewanella_baltica_S4_bc04__testmultiplegenomes.RAST.CDS.3302 or Shewanella_baltica_S4_bc04__testmultiplegenomes.RAST.CDS.3303 or Shewanella_baltica_S4_bc04__testmultiplegenomes.RAST.CDS.1828 or Shewanella_baltica_S4_bc04__testmultiplegenomes.RAST.CDS.2324 or Shewanella_baltica_S4_bc04__testmultiplegenomes.RAST.CDS.5416 or Shewanella_baltica_S4_bc04__testmultiplegenomes.RAST.CDS.5414 or Shewanella_baltica_S4_bc04__testmultiplegenomes.RAST.CDS.5417 or Shewanella_baltica_S4_bc04__testmultiplegenomes.RAST.CDS.5415 or Shewanella_baltica_S4_bc04__testmultiplegenomes.RAST.CDS.164 or Shewanella_baltica_S4_bc04__testmultiplegenomes.RAST.CDS.4534

66. fatty-acid--CoA ligase (ISO17) (FACOALI17)
   ATP + CoA + Fatty acid (Iso-C17:0) ⇌ AMP + fa11coa, Iso-C17:0 CoA Isoheptadecanoyl-CoA + Diphosphate  (cytosol)
   Genes: Shewanella_baltica_S4_bc04__testmultiplegenomes.RAST.CDS.164 or Shewanella_baltica_S4_bc04__testmultiplegenomes.RAST.CDS.4534 or Shewanella_baltica_S4_bc04__testmultiplegenomes.RAST.CDS.5415 or Shewanella_baltica_S4_bc04__testmultiplegenomes.RAST.CDS.5417 or Shewanella_baltica_S4_bc04__testmultiplegenomes.RAST.CDS.5414 or Shewanella_baltica_S4_bc04__testmultiplegenomes.RAST.CDS.2324 or Shewanella_baltica_S4_bc04__testmultiplegenomes.RAST.CDS.5416 or Shewanella_baltica_S4_bc04__testmultiplegenomes.RAST.CDS.1828 or Shewanella_baltica_S4_bc04__testmultiplegenomes.RAST.CDS.3302 or Shewanella_baltica_S4_bc04__testmultiplegenomes.RAST.CDS.3303

67. 3-hydroxyacyl-CoA dehydrogenase (acetoacetyl-CoA) (HACD1), EC 1.1.1.35
   Acetoacetyl-CoA + H+ + NADH ⇌ (S)-3-hydroxybutanoyl-CoA(4-) + NAD+  (cytosol)
   Genes: (Shewanella_baltica_S4_bc04__testmultiplegenomes.RAST.CDS.2113 or Shewanella_baltica_S4_bc04__testmultiplegenomes.RAST.CDS.26 or Shewanella_baltica_S4_bc04__testmultiplegenomes.RAST.CDS.2114) or (Shewanella_baltica_S4_bc04__testmultiplegenomes.RAST.CDS.811 or Shewanella_baltica_S4_bc04__testmultiplegenomes.RAST.CDS.4924 or Shewanella_baltica_S4_bc04__testmultiplegenomes.RAST.CDS.2114 or Shewanella_baltica_S4_bc04__testmultiplegenomes.RAST.CDS.2113 or Shewanella_baltica_S4_bc04__testmultiplegenomes.RAST.CDS.26 or Shewanella_baltica_S4_bc04__testmultiplegenomes.RAST.CDS.4923)

68. 3-hydroxyacyl-CoA dehydratase (3-hydroxybutanoyl-CoA) (ECOAH1), EC 4.2.1.150, 4.2.1.17, 4.2.1.55
   (S)-3-hydroxybutanoyl-CoA(4-) ⇌ crotonoyl-CoA(4-) + H2O  (cytosol)
   Genes: (Shewanella_baltica_S4_bc04__testmultiplegenomes.RAST.CDS.2113 or Shewanella_baltica_S4_bc04__testmultiplegenomes.RAST.CDS.26 or Shewanella_baltica_S4_bc04__testmultiplegenomes.RAST.CDS.4923 or Shewanella_baltica_S4_bc04__testmultiplegenomes.RAST.CDS.811 or Shewanella_baltica_S4_bc04__testmultiplegenomes.RAST.CDS.2114 or Shewanella_baltica_S4_bc04__testmultiplegenomes.RAST.CDS.4924) or (Shewanella_baltica_S4_bc04__testmultiplegenomes.RAST.CDS.3895 or Shewanella_baltica_S4_bc04__testmultiplegenomes.RAST.CDS.3894)

69. 3-hydroxyacyl-CoA dehydrogenase (3-oxohexanoyl-CoA) (HACD2), EC 1.1.1.211, 1.1.1.35
   3-Oxohexanoyl-CoA + H+ + NADH ⇌ (S)-3-Hydroxyhexanoyl-CoA + NAD+  (cytosol)
   Genes: Shewanella_baltica_S4_bc04__testmultiplegenomes.RAST.CDS.2114 or Shewanella_baltica_S4_bc04__testmultiplegenomes.RAST.CDS.2113 or Shewanella_baltica_S4_bc04__testmultiplegenomes.RAST.CDS.26

70. 3-hydroxyadipyl-CoA dehydrogenase (NADH) (HADPCOADH3), EC 1.1.1.157, 1.1.1.35
   (3S)-3-Hydroxyadipyl-CoA + NAD+ → H+ + NADH + 3-Oxoadipyl-CoA  (cytosol)
   Genes: Shewanella_baltica_S4_bc04__testmultiplegenomes.RAST.CDS.2114 or Shewanella_baltica_S4_bc04__testmultiplegenomes.RAST.CDS.2113 or Shewanella_baltica_S4_bc04__testmultiplegenomes.RAST.CDS.26

71. beta-ketoacyl-ACP synthase (KAS14), EC 2.3.1.-, 2.3.1.179, 2.3.1.180
   Acetyl-ACP + H+ + Malonyl-[acyl-carrier protein] → acyl carrier protein + Acetoacetyl-ACP + CO2  (cytosol)
   Genes: Shewanella_baltica_S4_bc04__testmultiplegenomes.RAST.CDS.2248 or Shewanella_baltica_S4_bc04__testmultiplegenomes.RAST.CDS.2132 or (Shewanella_baltica_S4_bc04__testmultiplegenomes.RAST.CDS.5454 or Shewanella_baltica_S4_bc04__testmultiplegenomes.RAST.CDS.5452 or Shewanella_baltica_S4_bc04__testmultiplegenomes.RAST.CDS.5453) or Shewanella_baltica_S4_bc04__testmultiplegenomes.RAST.CDS.3517 or (Shewanella_baltica_S4_bc04__testmultiplegenomes.RAST.CDS.5447 or Shewanella_baltica_S4_bc04__testmultiplegenomes.RAST.CDS.5448) or Shewanella_baltica_S4_bc04__testmultiplegenomes.RAST.CDS.5426

72. 3-oxoacyl-[acyl-carrier-protein] reductase (n-C4:0) (3OAR40), EC 1.1.1.100
   Acetoacetyl-ACP + H+ + NADPH ⇌ (3R)-3-Hydroxyacyl-[acyl-carrier protein] + NADP+  (cytosol)
   Genes: Shewanella_baltica_S4_bc04__testmultiplegenomes.RAST.CDS.5451 or Shewanella_baltica_S4_bc04__testmultiplegenomes.RAST.CDS.3519

73. 3-hydroxyacyl-[acyl-carrier-protein] dehydratase (n-C4:0) (3HAD40), EC 4.2.1.58
   (3R)-3-Hydroxyacyl-[acyl-carrier protein] → But-2-enoyl-[acyl-carrier protein] + H2O  (cytosol)
   Genes: Shewanella_baltica_S4_bc04__testmultiplegenomes.RAST.CDS.2378

74. enoyl-[acyl-carrier-protein] reductase (NADH) (n-C4:0) (EAR40x), EC 2.3.1.-
   But-2-enoyl-[acyl-carrier protein] + H+ + NADH → Butyryl-ACP (n-C4:0ACP) + NAD+  (cytosol)
   Genes: Shewanella_baltica_S4_bc04__testmultiplegenomes.RAST.CDS.3731

75. 3-oxoacyl-[acyl-carrier-protein] synthase (n-C6:0) (3OAS60), EC 2.3.1.86
   Butyryl-ACP (n-C4:0ACP) + H+ + Malonyl-[acyl-carrier protein] → 3-Oxohexanoyl-[acyl-carrier protein] + acyl carrier protein + CO2  (cytosol)
   Genes: Shewanella_baltica_S4_bc04__testmultiplegenomes.RAST.CDS.2248 or Shewanella_baltica_S4_bc04__testmultiplegenomes.RAST.CDS.2132 or (Shewanella_baltica_S4_bc04__testmultiplegenomes.RAST.CDS.5453 or Shewanella_baltica_S4_bc04__testmultiplegenomes.RAST.CDS.5452 or Shewanella_baltica_S4_bc04__testmultiplegenomes.RAST.CDS.5454) or Shewanella_baltica_S4_bc04__testmultiplegenomes.RAST.CDS.3517 or (Shewanella_baltica_S4_bc04__testmultiplegenomes.RAST.CDS.5448 or Shewanella_baltica_S4_bc04__testmultiplegenomes.RAST.CDS.5447) or Shewanella_baltica_S4_bc04__testmultiplegenomes.RAST.CDS.5426

76. 3-oxoacyl-[acyl-carrier-protein] reductase (n-C6:0) (3OAR60), EC 1.1.1.100, 2.3.1.-, 2.3.1.85
   3-Oxohexanoyl-[acyl-carrier protein] + H+ + NADPH ⇌ (R)-3-Hydroxyhexanoyl-[acyl-carrier protein] + NADP+  (cytosol)
   Genes: Shewanella_baltica_S4_bc04__testmultiplegenomes.RAST.CDS.5451 or Shewanella_baltica_S4_bc04__testmultiplegenomes.RAST.CDS.3519

77. 3-hydroxyacyl-[acyl-carrier-protein] dehydratase (n-C6:0) (3HAD60), EC 2.3.1.-, 2.3.1.85, 2.3.1.86
   (R)-3-Hydroxyhexanoyl-[acyl-carrier protein] → H2O + trans-Hex-2-enoyl-[acyl-carrier protein]  (cytosol)
   Genes: Shewanella_baltica_S4_bc04__testmultiplegenomes.RAST.CDS.3947 or Shewanella_baltica_S4_bc04__testmultiplegenomes.RAST.CDS.2378

78. enoyl-[acyl-carrier-protein] reductase (NADH) (n-C6:0) (EAR60x), EC 2.3.1.-
   H+ + NADH + trans-Hex-2-enoyl-[acyl-carrier protein] → Hexanoyl-ACP (n-C6:0ACP) + NAD+  (cytosol)
   Genes: Shewanella_baltica_S4_bc04__testmultiplegenomes.RAST.CDS.3731

79. 3-oxoacyl-[acyl-carrier-protein] synthase (n-C8:0) (3OAS80), EC 2.3.1.86
   H+ + Hexanoyl-ACP (n-C6:0ACP) + Malonyl-[acyl-carrier protein] → 3-Oxooctanoyl-[acyl-carrier protein] + acyl carrier protein + CO2  (cytosol)
   Genes: Shewanella_baltica_S4_bc04__testmultiplegenomes.RAST.CDS.2248 or Shewanella_baltica_S4_bc04__testmultiplegenomes.RAST.CDS.2132 or (Shewanella_baltica_S4_bc04__testmultiplegenomes.RAST.CDS.5454 or Shewanella_baltica_S4_bc04__testmultiplegenomes.RAST.CDS.5452 or Shewanella_baltica_S4_bc04__testmultiplegenomes.RAST.CDS.5453) or Shewanella_baltica_S4_bc04__testmultiplegenomes.RAST.CDS.3517 or (Shewanella_baltica_S4_bc04__testmultiplegenomes.RAST.CDS.5448 or Shewanella_baltica_S4_bc04__testmultiplegenomes.RAST.CDS.5447) or Shewanella_baltica_S4_bc04__testmultiplegenomes.RAST.CDS.5426

80. 3-oxoacyl-[acyl-carrier-protein] reductase (n-C8:0) (3OAR80), EC 1.1.1.100, 2.3.1.-, 2.3.1.85
   3-Oxooctanoyl-[acyl-carrier protein] + H+ + NADPH ⇌ (R)-3-Hydroxyoctanoyl-[acyl-carrier protein] + NADP+  (cytosol)
   Genes: Shewanella_baltica_S4_bc04__testmultiplegenomes.RAST.CDS.5451 or Shewanella_baltica_S4_bc04__testmultiplegenomes.RAST.CDS.3519

81. 3-hydroxyacyl-[acyl-carrier-protein] dehydratase (n-C8:0) (3HAD80), EC 2.3.1.-, 2.3.1.85, 2.3.1.86
   (R)-3-Hydroxyoctanoyl-[acyl-carrier protein] → H2O + trans-Oct-2-enoyl-[acyl-carrier protein]  (cytosol)
   Genes: Shewanella_baltica_S4_bc04__testmultiplegenomes.RAST.CDS.3947 or Shewanella_baltica_S4_bc04__testmultiplegenomes.RAST.CDS.2378

82. enoyl-[acyl-carrier-protein] reductase (NADH) (n-C8:0) (EAR80x), EC 2.3.1.-
   H+ + NADH + trans-Oct-2-enoyl-[acyl-carrier protein] → NAD+ + Octanoyl-ACP (n-C8:0ACP)  (cytosol)
   Genes: Shewanella_baltica_S4_bc04__testmultiplegenomes.RAST.CDS.3731